A KEGG organism pathway
Organism: Streptomyces sp. S6 (Prokaryotes > Bacteria > Actinomycetota > Streptomyces)
Projected from a reference pathway through KEGG orthologs, so not all of it need apply to this organism.

[Reactions]
  UDP-glucose => UDP-glucuronate. UDP-glucose + H2O + 2 NAD+ <=> UDP-glucuronate + 2 NADH + 2 H+ (R00286, EC 1.1.1.22). Catalysed by UDPglucose 6-dehydrogenase: EQG64_12375.
  D-Glucuronolactone <=> D-Glucarate. D-Glucuronolactone + NAD+ + 2 H2O <=> D-Glucarate + NADH + H+ (R02957, EC 1.2.1.3). Catalysed by aldehyde dehydrogenase (NAD+): EQG64_03870, EQG64_08515.
  2,5-Dioxopentanoate <=> 2-Oxoglutarate. 2,5-Dioxopentanoate + NADP+ + H2O <=> 2-Oxoglutarate + NADPH + H+ (R00264, EC 1.2.1.3). Catalysed by aldehyde dehydrogenase (NAD+): EQG64_03870, EQG64_08515.

[Compounds on the reference map, across all species]
Pyruvate; 2-Oxoglutarate; UDP-glucose; Ascorbate; GDP-mannose; myo-Inositol; UDP-glucuronate; D-Glucuronate; D-Arabinose; D-Xylulose 5-phosphate; L-Arabinose; D-Galacturonate; 2,5-Dioxopentanoate; L-Arabinonate; D-Tagaturonate; UDP-D-galacturonate; 3-Dehydro-L-gulonate; D-Arabinono-1,4-lactone; 5-Dehydro-4-deoxy-D-glucarate; 2-Dehydro-3-deoxy-L-arabinonate; L-Gulonate; D-Glucarate; D-Arabinonate; D-Galactarate; L-Gulono-1,4-lactone; Monodehydroascorbate; L-Ribulose 5-phosphate; L-Arabinono-1,4-lactone; L-Galactono-1,4-lactone; 2-Hydroxy-3-oxopropanoate; Threonate; L-Galactose; GDP-L-galactose; D-Glucuronolactone; beta-D-Glucuronoside; 3-Dehydro-L-threonate; L-xylo-Hexulonolactone; L-Xylulose 5-phosphate; 2-Dehydro-3-deoxy-D-xylonate; 2-Dehydro-3-deoxy-D-glucarate; 1-Phospho-alpha-D-galacturonate; (4R,5S)-4,5,6-Trihydroxy-2,3-dioxohexanoate; D-Glucuronate 1-phosphate; L-Xylonate; L-Lyxonate; Dehydroascorbate; Dehydro-D-arabinono-1,4-lactone; 3-Dehydro-L-gulonate 6-phosphate; L-Gulose; L-Gulose 1-phosphate; GDP-L-gulose; beta-L-Galactose 1-phosphate; L-Galactonate; L-Ascorbate 6-phosphate; D-Galactaro-1,5-lactone; D-Galactaro-1,4-lactone; L-Galactono-1,5-lactone

This pathway is Ascorbate and aldarate metabolism - Streptomyces sp. S6.
KEGG pathway stry00053
Class: Metabolism > Carbohydrate metabolism

[Related pathways]
  Citrate cycle (TCA cycle); Pentose and glucuronate interconversions; Fructose and mannose metabolism; Amino sugar and nucleotide sugar metabolism; Glyoxylate and dicarboxylate metabolism
